A KEGG organism pathway
Organism: Chlamydia psittaci GR9 (Prokaryotes > Bacteria > Chlamydiota > Chlamydia)
Derived from the reference map by orthology, which does not show that the pathway is active here.

[Interactions and regulation (reference wiring, genes placed by orthology)]
D-Glucose 6-phosphate is linked to uhpC (relation type not given).
Acetoacetate is linked to B598_0180 [atoS] (relation type not given).
B598_0180 [atoS] activates B598_0178 [atoC] by phosphorylation.

[Genes]
B598_0832: protease Do family protein [K04771; EC 3.4.21.107]
B598_0475: RNA polymerase sigma factor, FliA/WhiG family protein [K02405]
B598_0402: chromosomal replication initiator protein DnaA [K02313]
B598_0519: chromosomal replication initiator protein DnaA [K02313]
uhpC (B598_0089): uhpC [K07783]
B598_0180: his Kinase A domain protein [K07710; EC 2.7.13.3]
B598_0178: response regulator [K07714]
rpoN (B598_1057): RNA polymerase sigma-54 factor [K03092]
B598_0535: cyclic nucleotide-binding domain protein [K10914]
B598_0715: bacterial Cytochrome Ubiquinol Oxidase family protein [K00425; EC 7.1.1.7]
cydB (B598_0714): cytochrome d ubiquinol oxidase, subunit II [K00426; EC 7.1.1.7]

Name of this pathway: Two-component system - Chlamydia psittaci GR9
KEGG pathway cpsg02020
Class: Environmental Information Processing > Signal transduction
